Pathway: Degradation of aromatic compounds - Sinorhizobium meliloti GR4
KEGG pathway smeg01220
Organism: Sinorhizobium meliloti GR4 (Prokaryotes > Bacteria > Alphaproteobacteria > Sinorhizobium)
Genes are placed on KEGG's reference pathway by orthology. The organism may not use every step.
Class: Pathway map

## Reactions
Catechol => 2-Hydroxymuconate semialdehyde. Catechol + Oxygen <=> 2-Hydroxymuconate semialdehyde (R00816, EC 1.13.11.2). Catalysed by catechol 2,3-dioxygenase: C770_GR4Chr0989.
2-Hydroxymuconate <=> gamma-Oxalocrotonate (R03966, EC 5.3.2.6). Catalysed by 4-oxalocrotonate tautomerase: C770_GR4Chr2024, C770_GR4pC0167, C770_GR4pC0758, C770_GR4pD1387.
4-Methylcatechol => 2-Hydroxy-5-methyl-cis,cis-muconic semialdehyde. 4-Methylcatechol + Oxygen <=> 2-Hydroxy-5-methyl-cis,cis-muconic semialdehyde (R05295, EC 1.13.11.2). Catalysed by catechol 2,3-dioxygenase: C770_GR4Chr0989.
2-Hydroxy-5-methyl-cis,cis-muconate <=> 2-Oxo-5-methyl-cis-muconate (R05389, EC 5.3.2.6). Catalysed by 4-oxalocrotonate tautomerase: C770_GR4Chr2024, C770_GR4pC0167, C770_GR4pC0758, C770_GR4pD1387.
trans-Cinnamate => cis-3-(3-Carboxyethenyl)-3,5-cyclohexadiene-1,2-diol. trans-Cinnamate + Oxygen + NADH + H+ <=> cis-3-(3-Carboxyethenyl)-3,5-cyclohexadiene-1,2-diol + NAD+ (R06783, EC 1.14.12.19). Catalysed by 3-phenylpropionate/trans-cinnamate dioxygenase ferredoxin reductase component: C770_GR4Chr0788, C770_GR4Chr2625, C770_GR4Chr2629, C770_GR4pD1028; 3-phenylpropionate/trans-cinnamate dioxygenase ferredoxin component: C770_GR4Chr2628, C770_GR4pD1029.
2-Oxo-2,3-dihydrofuran-5-acetate => 3-Oxoadipate. 2-Oxo-2,3-dihydrofuran-5-acetate + H2O <=> 3-Oxoadipate (R02991, EC 3.1.1.24). Catalysed by 3-oxoadipate enol-lactonase: C770_GR4pD0133.
3,4-Dihydroxybenzoate => 3-Carboxy-cis,cis-muconate. 3,4-Dihydroxybenzoate + Oxygen <=> 3-Carboxy-cis,cis-muconate (R01631, EC 1.13.11.3). Catalysed by protocatechuate 3,4-dioxygenase, alpha subunit: C770_GR4pD0136; protocatechuate 3,4-dioxygenase, beta subunit: C770_GR4pD0135.
3-Carboxy-cis,cis-muconate => 2-Carboxy-2,5-dihydro-5-oxofuran-2-acetate. 2-Carboxy-2,5-dihydro-5-oxofuran-2-acetate <=> 3-Carboxy-cis,cis-muconate (R03307, EC 5.5.1.2). Catalysed by 3-carboxy-cis,cis-muconate cycloisomerase: C770_GR4pD0137.
2-Carboxy-2,5-dihydro-5-oxofuran-2-acetate => 2-Oxo-2,3-dihydrofuran-5-acetate. 2-Carboxy-2,5-dihydro-5-oxofuran-2-acetate <=> 2-Oxo-2,3-dihydrofuran-5-acetate + CO2 (R03470, EC 4.1.1.44). Catalysed by 4-carboxymuconolactone decarboxylase: C770_GR4pA079, C770_GR4pD0134.
4-Hydroxybenzoate => 3,4-Dihydroxybenzoate. 4-Hydroxybenzoate + Oxygen + NADPH + H+ <=> 3,4-Dihydroxybenzoate + NADP+ + H2O (R01298, EC 1.14.13.2). Catalysed by p-hydroxybenzoate 3-monooxygenase: C770_GR4pD0129.
2,3-Dihydroxytoluene => 2-Hydroxy-6-keto-2,4-heptadienoate. 2,3-Dihydroxytoluene + Oxygen <=> 2-Hydroxy-6-keto-2,4-heptadienoate (R04089, EC 1.13.11.2). Catalysed by catechol 2,3-dioxygenase: C770_GR4Chr0989.
Phenol => 4-Hydroxybenzoate. 4-Hydroxybenzoate <=> Phenol + CO2 (R01238, EC 4.1.1.61). Catalysed by flavin prenyltransferase: C770_GR4pC0692, C770_GR4pD1459.
epsilon-Caprolactone => 6-Hydroxyhexanoic acid. epsilon-Caprolactone + H2O <=> 6-Hydroxyhexanoic acid (R03751, EC 3.1.1.17). Catalysed by gluconolactonase: C770_GR4pC1330, C770_GR4pD1162.
3-Vinylcatechol => 2-Hydroxy-6-oxoocta-2,4,7-trienoate. 3-Vinylcatechol + Oxygen <=> 2-Hydroxy-6-oxoocta-2,4,7-trienoate (R05404, EC 1.13.11.2). Catalysed by catechol 2,3-dioxygenase: C770_GR4Chr0989.
Phenylpropanoate => cis-3-(Carboxy-ethyl)-3,5-cyclo-hexadiene-1,2-diol. Phenylpropanoate + Oxygen + NADH + H+ <=> cis-3-(Carboxy-ethyl)-3,5-cyclo-hexadiene-1,2-diol + NAD+ (R06782, EC 1.14.12.19). Catalysed by 3-phenylpropionate/trans-cinnamate dioxygenase ferredoxin reductase component: C770_GR4Chr0788, C770_GR4Chr2625, C770_GR4Chr2629, C770_GR4pD1028; 3-phenylpropionate/trans-cinnamate dioxygenase ferredoxin component: C770_GR4Chr2628, C770_GR4pD1029.
1-Hydroxymethylnaphthalene => 1-Naphthaldehyde. 1-Hydroxymethylnaphthalene + NAD+ <=> 1-Naphthaldehyde + NADH + H+ (R06917, EC 1.1.1.1). Catalysed by S-(hydroxymethyl)glutathione dehydrogenase / alcohol dehydrogenase: C770_GR4Chr1411, C770_GR4pD1419; alcohol dehydrogenase, propanol-preferring: C770_GR4pC0685, C770_GR4pC1168.
(2-Naphthyl)methanol => 2-Naphthaldehyde. (2-Naphthyl)methanol + NAD+ <=> 2-Naphthaldehyde + NADH + H+ (R06927, EC 1.1.1.1). Catalysed by S-(hydroxymethyl)glutathione dehydrogenase / alcohol dehydrogenase: C770_GR4Chr1411, C770_GR4pD1419; alcohol dehydrogenase, propanol-preferring: C770_GR4pC0685, C770_GR4pC1168.
